Nucleotide metabolism - Bacillus thuringiensis serovar chinensis CT-43
KEGG pathway btc01232
Organism: Bacillus thuringiensis serovar chinensis CT-43 (Prokaryotes > Bacteria > Bacilli > Bacillus)
Projected from a reference pathway through KEGG orthologs, so not all of it need apply to this organism.
Class: Pathway map

Deoxyribonucleotide biosynthesis, ADP/GDP/CDP/UDP => dATP/dGTP/dCTP/dUTP (module M00053, complete in this genome)
1. ADP => dADP. dADP + Thioredoxin disulfide + H2O <=> Thioredoxin + ADP (R02017, EC 1.17.4.1). Catalysed by ribonucleoside-diphosphate reductase alpha chain: CT43_CH1283; ribonucleoside-diphosphate reductase beta chain: nrdF (CT43_CH1284).
2. dADP <=> dATP. ATP + dADP <=> ADP + dATP (R01137, EC 2.7.4.6). Catalysed by nucleoside-diphosphate kinase: ndk (CT43_CH1442).
3. New starting compound: GDP => dGDP. dGDP + Thioredoxin disulfide + H2O <=> GDP + Thioredoxin (R02019, EC 1.17.4.1). Catalysed by ribonucleoside-diphosphate reductase alpha chain: CT43_CH1283; ribonucleoside-diphosphate reductase beta chain: nrdF.
4. dGDP <=> dGTP. ATP + dGDP <=> ADP + dGTP (R01857, EC 2.7.4.6). Catalysed by nucleoside-diphosphate kinase: ndk.
5. New starting compound: CDP => dCDP. dCDP + Thioredoxin disulfide + H2O <=> Thioredoxin + CDP (R02024, EC 1.17.4.1). Catalysed by ribonucleoside-diphosphate reductase alpha chain: CT43_CH1283; ribonucleoside-diphosphate reductase beta chain: nrdF.
6. dCDP <=> dCTP. ATP + dCDP <=> ADP + dCTP (R02326, EC 2.7.4.6). Catalysed by nucleoside-diphosphate kinase: ndk.
7. New starting compound: UDP <=> dUDP. dUDP + Thioredoxin disulfide + H2O <=> Thioredoxin + UDP (R02018, EC 1.17.4.1). Catalysed by ribonucleoside-diphosphate reductase alpha chain: CT43_CH1283; ribonucleoside-diphosphate reductase beta chain: nrdF.
8. dUDP <=> dUTP. ATP + dUDP <=> ADP + dUTP (R02331, EC 2.7.4.6). Catalysed by nucleoside-diphosphate kinase: ndk.

Guanine ribonucleotide biosynthesis, IMP => GDP,GTP (module M00050, complete in this genome)
1. IMP => Xanthosine 5'-phosphate. IMP + NAD+ + H2O <=> Xanthosine 5'-phosphate + NADH + H+ (R01130, EC 1.1.1.205). Catalysed by IMP dehydrogenase: guaB (CT43_CH0008).
2. Xanthosine 5'-phosphate => GMP. ATP + Xanthosine 5'-phosphate + Ammonia <=> AMP + Diphosphate + GMP (R01230, EC 6.3.5.2). Catalysed by GMP synthase (glutamine-hydrolysing): guaA (CT43_CH0245). Alternatively: ATP + Xanthosine 5'-phosphate + L-Glutamine + H2O <=> AMP + Diphosphate + GMP + L-Glutamate (R01231, EC 6.3.5.2). Catalysed by GMP synthase (glutamine-hydrolysing): guaA.
3. GMP <=> GDP. ATP + GMP <=> ADP + GDP (R00332, EC 2.7.4.8). Catalysed by guanylate kinase: gmk (CT43_CH3871).
4. GDP <=> GTP. ATP + GDP <=> ADP + GTP (R00330, EC 2.7.4.6). Catalysed by nucleoside-diphosphate kinase: ndk.

Pyrimidine ribonucleotide biosynthesis, UMP => UDP/UTP,CDP/CTP (module M00052, complete in this genome)
1. UMP <=> UDP. ATP + UMP <=> ADP + UDP (R00158, EC 2.7.4.22). Catalysed by uridylate kinase: pyrH1 (CT43_CH1673), pyrH (CT43_CH3824).
2. UDP <=> UTP. ATP + UDP <=> ADP + UTP (R00156, EC 2.7.4.6). Catalysed by nucleoside-diphosphate kinase: ndk.
3. UTP => CTP. ATP + UTP + Ammonia <=> ADP + Orthophosphate + CTP (R00571, EC 6.3.4.2). Catalysed by CTP synthase: pyrG (CT43_CH5378). Alternatively: ATP + UTP + L-Glutamine + H2O <=> ADP + Orthophosphate + CTP + L-Glutamate (R00573, EC 6.3.4.2). Catalysed by CTP synthase: pyrG.
4. CTP <=> CDP. ATP + CDP <=> ADP + CTP (R00570, EC 2.7.4.6). Catalysed by nucleoside-diphosphate kinase: ndk.

Adenine ribonucleotide biosynthesis, IMP => ADP,ATP (module M00049, complete in this genome)
1. IMP => N6-(1,2-Dicarboxyethyl)-AMP. GTP + IMP + L-Aspartate <=> GDP + Orthophosphate + N6-(1,2-Dicarboxyethyl)-AMP (R01135, EC 6.3.4.4). Catalysed by adenylosuccinate synthase: purA (CT43_CH5508).
2. N6-(1,2-Dicarboxyethyl)-AMP => AMP. N6-(1,2-Dicarboxyethyl)-AMP <=> Fumarate + AMP (R01083, EC 4.3.2.2). Catalysed by adenylosuccinate lyase: purB_2 (CT43_CH0266).
3. AMP <=> ADP. ATP + AMP <=> 2 ADP (R00127, EC 2.7.4.3). Catalysed by adenylate kinase: adk (CT43_CH0129).
4. ADP <=> ATP. ATP + NDP <=> ADP + Nucleoside triphosphate (R00331, EC 2.7.4.6). Catalysed by nucleoside-diphosphate kinase: ndk.

Pyrimidine deoxyribonucleotide biosynthesis, UDP => dTTP (module M00938, partly present)
1. UDP <=> dUDP. Reaction R02018 (CT43_CH1283, nrdF), as in step 7 of module M00053.
2. dUDP <=> dUTP. Reaction R02331 (ndk), as in step 8 of module M00053.
3. dUTP => dUMP. Reaction R02100. No gene is listed for this step.
4. dUMP => dTMP. dUMP + 5,10-Methylenetetrahydrofolate <=> Dihydrofolate + dTMP (R02101, EC 2.1.1.45). Catalysed by thymidylate synthase: thyA (CT43_CH2156).
5. dTMP => dTDP. ATP + dTMP <=> ADP + dTDP (R02094, EC 2.7.4.9). Catalysed by dTMP kinase: tmk (CT43_CH0025).
6. dTDP <=> dTTP. ATP + dTDP <=> ADP + dTTP (R02093, EC 2.7.4.6). Catalysed by nucleoside-diphosphate kinase: ndk.

Adenine ribonucleotide degradation, AMP => Urate (module M00958, partly present)
1. AMP => IMP. Reaction R00181. No gene is listed for this step.
2. IMP => Inosine. IMP + H2O <=> Inosine + Orthophosphate (R01126, EC 3.1.3.5). Catalysed by 5'-nucleotidase: CT43_CH3632, CT43_CH4109; 5'-nucleotidase / UDP-sugar diphosphatase: CT43_CH3083.
3. From the substrate of step 1: AMP => Adenosine. AMP + H2O <=> Adenosine + Orthophosphate (R00183, EC 3.1.3.5). Catalysed by 5'-nucleotidase: CT43_CH3632, CT43_CH4109; 5'-nucleotidase / UDP-sugar diphosphatase: CT43_CH3083.
4. Adenosine => Inosine. Adenosine + H2O <=> Inosine + Ammonia (R01560, EC 3.5.4.4). Catalysed by purine-nucleoside/S-methyl-5'-thioadenosine phosphorylase / adenosine deaminase: CT43_CH3902.
5. Inosine <=> Hypoxanthine. Inosine + Orthophosphate <=> Hypoxanthine + alpha-D-Ribose 1-phosphate (R01863, EC 2.4.2.1). Catalysed by purine-nucleoside phosphorylase: CT43_CH4094; purine-nucleoside phosphorylase: deoD (CT43_CH1391); purine-nucleoside/S-methyl-5'-thioadenosine phosphorylase / adenosine deaminase: CT43_CH3902.
6. Hypoxanthine => Xanthine. Reaction R01768 or R01769. No gene is listed for this step.
7. Xanthine => Urate. Reaction R02103 or R02107. No gene is listed for this step.

Guanine ribonucleotide degradation, GMP => Urate (module M00959, partly present)
1. GMP => Guanosine. GMP + H2O <=> Guanosine + Orthophosphate (R01227, EC 3.1.3.5). Catalysed by 5'-nucleotidase: CT43_CH3632, CT43_CH4109; 5'-nucleotidase / UDP-sugar diphosphatase: CT43_CH3083.
2. Guanosine <=> Guanine. Guanosine + Orthophosphate <=> Guanine + alpha-D-Ribose 1-phosphate (R02147, EC 2.4.2.1). Catalysed by purine-nucleoside phosphorylase: CT43_CH4094; purine-nucleoside phosphorylase: deoD; purine-nucleoside/S-methyl-5'-thioadenosine phosphorylase / adenosine deaminase: CT43_CH3902.
3. Guanine => Xanthine. Reaction R01676. No gene is listed for this step.
4. Xanthine => Urate. Reaction R02103 or R02107. No gene is listed for this step.

Further reactions
  Adenine <=> AMP. AMP + Diphosphate <=> Adenine + 5-Phospho-alpha-D-ribose 1-diphosphate (R00190, EC 2.4.2.7). Catalysed by adenine phosphoribosyltransferase: apt1 (CT43_CH4424).
  Adenine => Hypoxanthine. Adenine + H2O <=> Hypoxanthine + Ammonia (R01244, EC 3.5.4.2). Catalysed by adenine deaminase: CT43_CH3009.
  Hypoxanthine => IMP. IMP + Diphosphate <=> Hypoxanthine + 5-Phospho-alpha-D-ribose 1-diphosphate (R01132, EC 2.4.2.8). Catalysed by hypoxanthine phosphoribosyltransferase: hpt_2 (CT43_CH0059), hpt_1 (CT43_CH4844).
  GMP => IMP. IMP + Ammonia + NADP+ <=> GMP + NADPH + H+ (R01134, EC 1.7.1.7). Catalysed by GMP reductase: guaC (CT43_CH5496).
  Deoxyguanosine => dGMP. ATP + Deoxyguanosine <=> ADP + dGMP (R01967, EC 2.7.1.113). Catalysed by deoxyguanosine kinase: CT43_CH0015.
  dGMP => Deoxyguanosine. dGMP + H2O <=> Deoxyguanosine + Orthophosphate (R01968, EC 3.1.3.5). Catalysed by 5'-nucleotidase: CT43_CH3632, CT43_CH4109; 5'-nucleotidase / UDP-sugar diphosphatase: CT43_CH3083.
  Deoxyguanosine <=> Guanine. Deoxyguanosine + Orthophosphate <=> Guanine + 2-Deoxy-D-ribose 1-phosphate (R01969, EC 2.4.2.1). Catalysed by purine-nucleoside phosphorylase: CT43_CH4094; purine-nucleoside phosphorylase: deoD.
  Guanine => GMP. GMP + Diphosphate <=> Guanine + 5-Phospho-alpha-D-ribose 1-diphosphate (R01229, EC 2.4.2.22, 2.4.2.8). Catalysed by hypoxanthine phosphoribosyltransferase: hpt_2, hpt_1; xanthine phosphoribosyltransferase: xpt (CT43_CH1493).
  dGMP <=> dGDP. ATP + dGMP <=> ADP + dGDP (R02090, EC 2.7.4.8). Catalysed by guanylate kinase: gmk.
  Uracil => UMP. UMP + Diphosphate <=> Uracil + 5-Phospho-alpha-D-ribose 1-diphosphate (R00966, EC 2.4.2.9). Catalysed by uracil phosphoribosyltransferase: upp (CT43_CH5355); pyrimidine operon attenuation protein / uracil phosphoribosyltransferase: pyrR (CT43_CH3892).
  UMP => Uridine. UMP + H2O <=> Uridine + Orthophosphate (R00963, EC 3.1.3.5). Catalysed by 5'-nucleotidase: CT43_CH3632, CT43_CH4109; 5'-nucleotidase / UDP-sugar diphosphatase: CT43_CH3083.
  Uridine => UMP. ATP + Uridine <=> ADP + UMP (R00964, EC 2.7.1.48). Catalysed by uridine kinase: CT43_CH2993, udk (CT43_CH4397).
  Uridine => UMP. GTP + Uridine <=> GDP + UMP (R00968, EC 2.7.1.48). Catalysed by uridine kinase: CT43_CH2993, udk.
  Uridine <=> Uracil. Uridine + Orthophosphate <=> Uracil + alpha-D-Ribose 1-phosphate (R01876, EC 2.4.2.2). Catalysed by pyrimidine-nucleoside phosphorylase: pyn1 (CT43_CH1758), pyn2 (CT43_CH4093).
  CMP => Cytidine. CMP + H2O <=> Cytidine + Orthophosphate (R00511, EC 3.1.3.5). Catalysed by 5'-nucleotidase: CT43_CH3632, CT43_CH4109; 5'-nucleotidase / UDP-sugar diphosphatase: CT43_CH3083.
  Cytidine => CMP. ATP + Cytidine <=> ADP + CMP (R00513, EC 2.7.1.48). Catalysed by uridine kinase: CT43_CH2993, udk.
  CMP <=> CDP. ATP + CMP <=> ADP + CDP (R00512, EC 2.7.4.25). Catalysed by CMP/dCMP kinase: cmk (CT43_CH1424).
  Cytidine => CMP. GTP + Cytidine <=> GDP + CMP (R00517, EC 2.7.1.48). Catalysed by uridine kinase: CT43_CH2993, udk.
  Cytidine => Uridine. Cytidine + H2O <=> Uridine + Ammonia (R01878, EC 3.5.4.5). Catalysed by cytidine deaminase: cdd1 (CT43_CH1759), cdd2 (CT43_CH4317).
  Cytidine <=> Cytosine. Cytidine + Orthophosphate <=> Cytosine + alpha-D-Ribose 1-phosphate (R02296, EC 2.4.2.2). Catalysed by pyrimidine-nucleoside phosphorylase: pyn1, pyn2.
  dCMP => dUMP. dCMP + H2O <=> dUMP + Ammonia (R01663, EC 3.5.4.12). Catalysed by dCMP deaminase: comEB (CT43_CH4343).
  dUMP => dUDP. ATP + dUMP <=> ADP + dUDP (R02098, EC 2.7.4.9). Catalysed by dTMP kinase: tmk.
  dUMP => Deoxyuridine. dUMP + H2O <=> Deoxyuridine + Orthophosphate (R02102, EC 3.1.3.5). Catalysed by 5'-nucleotidase: CT43_CH3632, CT43_CH4109; 5'-nucleotidase / UDP-sugar diphosphatase: CT43_CH3083.
  Deoxyuridine => dUMP. ATP + Deoxyuridine <=> ADP + dUMP (R02099, EC 2.7.1.21). Catalysed by thymidine kinase: tdk (CT43_CH5370).
  dCMP => Deoxycytidine. dCMP + H2O <=> Deoxycytidine + Orthophosphate (R01664, EC 3.1.3.5). Catalysed by 5'-nucleotidase: CT43_CH3632, CT43_CH4109; 5'-nucleotidase / UDP-sugar diphosphatase: CT43_CH3083.
  Deoxycytidine => dCMP. ATP + Deoxycytidine <=> ADP + dCMP (R01666, EC 2.7.1.74). Catalysed by deoxyadenosine/deoxycytidine kinase: CT43_CH0014.
  dCMP <=> dCDP. ATP + dCMP <=> ADP + dCDP (R01665, EC 2.7.4.25). Catalysed by CMP/dCMP kinase: cmk.
  Deoxycytidine => Deoxyuridine. Deoxycytidine + H2O <=> Deoxyuridine + Ammonia (R02485, EC 3.5.4.5). Catalysed by cytidine deaminase: cdd1, cdd2.
  dTMP => Thymidine. dTMP + H2O <=> Thymidine + Orthophosphate (R01569, EC 3.1.3.5). Catalysed by 5'-nucleotidase: CT43_CH3632, CT43_CH4109; 5'-nucleotidase / UDP-sugar diphosphatase: CT43_CH3083.
  Thymidine => dTMP. ATP + Thymidine <=> ADP + dTMP (R01567, EC 2.7.1.21). Catalysed by thymidine kinase: tdk.
  Thymidine <=> Thymine. Thymidine + Orthophosphate <=> Thymine + 2-Deoxy-D-ribose 1-phosphate (R01570, EC 2.4.2.2). Catalysed by pyrimidine-nucleoside phosphorylase: pyn1, pyn2.
  dTTP => dTMP. dTTP + H2O <=> dTMP + Diphosphate (R11323, EC 3.6.1.-). Catalysed by nucleoside triphosphate pyrophosphatase: maF (CT43_CH4469).
  Inosine => Hypoxanthine. Inosine + H2O <=> Hypoxanthine + D-Ribose (R01770, EC 3.2.2.1). Catalysed by purine nucleosidase: CT43_CH2882, CT43_CH3495, CT43_CH3774, CT43_CH5162.
  Adenosine => Adenine. Adenosine + H2O <=> Adenine + D-Ribose (R01245, EC 3.2.2.1). Catalysed by purine nucleosidase: CT43_CH2882, CT43_CH3495, CT43_CH3774, CT43_CH5162.
  Adenosine <=> Adenine. Adenosine + Orthophosphate <=> Adenine + alpha-D-Ribose 1-phosphate (R01561, EC 2.4.2.1). Catalysed by purine-nucleoside phosphorylase: CT43_CH4094; purine-nucleoside phosphorylase: deoD; purine-nucleoside/S-methyl-5'-thioadenosine phosphorylase / adenosine deaminase: CT43_CH3902.
  Xanthine => Xanthosine 5'-phosphate. Xanthosine 5'-phosphate + Diphosphate <=> Xanthine + 5-Phospho-alpha-D-ribose 1-diphosphate (R02142, EC 2.4.2.22, 2.4.2.8). Catalysed by hypoxanthine phosphoribosyltransferase: hpt_2, hpt_1; xanthine phosphoribosyltransferase: xpt.
  Xanthosine 5'-phosphate => Xanthosine. Xanthosine 5'-phosphate + H2O <=> Xanthosine + Orthophosphate (R02719, EC 3.1.3.5). Catalysed by 5'-nucleotidase: CT43_CH3632, CT43_CH4109; 5'-nucleotidase / UDP-sugar diphosphatase: CT43_CH3083.
  Xanthosine => Xanthine. Xanthosine + H2O <=> Xanthine + D-Ribose (R02143, EC 3.2.2.1). Catalysed by purine nucleosidase: CT43_CH2882, CT43_CH3495, CT43_CH3774, CT43_CH5162.
  Xanthosine <=> Xanthine. Xanthosine + Orthophosphate <=> Xanthine + alpha-D-Ribose 1-phosphate (R02297, EC 2.4.2.1). Catalysed by purine-nucleoside phosphorylase: CT43_CH4094; purine-nucleoside phosphorylase: deoD.
  ATP => dATP. ATP + Formate <=> dATP + CO2 + H2O (R11634, EC 1.1.98.6). Catalysed by ribonucleoside-triphosphate reductase (formate): CT43_CH3550.
  GTP => dGTP. GTP + Formate <=> dGTP + CO2 + H2O (R11633, EC 1.1.98.6). Catalysed by ribonucleoside-triphosphate reductase (formate): CT43_CH3550.
  UTP => UMP. UTP + H2O <=> UMP + Diphosphate (R00662, EC 3.6.1.-). Catalysed by nucleoside triphosphate pyrophosphatase: maF.
  UTP => dUTP. UTP + Formate <=> dUTP + CO2 + H2O (R11635, EC 1.1.98.6). Catalysed by ribonucleoside-triphosphate reductase (formate): CT43_CH3550.
  CTP => CMP. CTP + H2O <=> CMP + Diphosphate (R00515, EC 3.6.1.-). Catalysed by nucleoside triphosphate pyrophosphatase: maF.
  CTP => dCTP. CTP + Formate <=> dCTP + CO2 + H2O (R11636, EC 1.1.98.6). Catalysed by ribonucleoside-triphosphate reductase (formate): CT43_CH3550.
  Guanosine => Guanine. Guanosine + H2O <=> Guanine + D-Ribose (R01677, EC 3.2.2.1). Catalysed by purine nucleosidase: CT43_CH2882, CT43_CH3495, CT43_CH3774, CT43_CH5162.
  XTP => Xanthosine 5'-phosphate. XTP + H2O <=> Xanthosine 5'-phosphate + Diphosphate (R02720, EC 3.6.1.66). Catalysed by XTP/dITP diphosphohydrolase: CT43_CH4512.
  dIDP <=> dITP. ATP + dIDP <=> ADP + dITP (R03530, EC 2.7.4.6). Catalysed by nucleoside-diphosphate kinase: ndk.
  dITP => 2'-Deoxyinosine 5'-phosphate. dITP + H2O <=> 2'-Deoxyinosine 5'-phosphate + Diphosphate (R03531, EC 3.6.1.66). Catalysed by XTP/dITP diphosphohydrolase: CT43_CH4512.
  2'-Deoxyinosine 5'-phosphate => Deoxyinosine. 2'-Deoxyinosine 5'-phosphate + H2O <=> Deoxyinosine + Orthophosphate (R12958, EC 3.1.3.5). Catalysed by 5'-nucleotidase: CT43_CH3632, CT43_CH4109; 5'-nucleotidase / UDP-sugar diphosphatase: CT43_CH3083.
  Deoxyinosine <=> Hypoxanthine. Deoxyinosine + Orthophosphate <=> Hypoxanthine + 2-Deoxy-D-ribose 1-phosphate (R02748, EC 2.4.2.1). Catalysed by purine-nucleoside phosphorylase: CT43_CH4094; purine-nucleoside phosphorylase: deoD.
  XTP => XDP. XTP + H2O <=> XDP + Orthophosphate (R12589, EC 3.6.1.73). Catalysed by inosine/xanthosine triphosphatase: CT43_CH4718.
  ITP => IDP. ITP + H2O <=> IDP + Orthophosphate (R00719, EC 3.6.1.73). Catalysed by inosine/xanthosine triphosphatase: CT43_CH4718.
  IDP <=> ITP. ATP + IDP <=> ADP + ITP (R00722, EC 2.7.4.6). Catalysed by nucleoside-diphosphate kinase: ndk.
  dAMP <=> dADP. ATP + dAMP <=> ADP + dADP (R01547, EC 2.7.4.3). Catalysed by adenylate kinase: adk.
  dAMP => Deoxyadenosine. dAMP + H2O <=> Deoxyadenosine + Orthophosphate (R02088, EC 3.1.3.5). Catalysed by 5'-nucleotidase: CT43_CH3632, CT43_CH4109; 5'-nucleotidase / UDP-sugar diphosphatase: CT43_CH3083.
  Deoxyadenosine => dAMP. ATP + Deoxyadenosine <=> ADP + dAMP (R02089, EC 2.7.1.76). Catalysed by deoxyadenosine/deoxycytidine kinase: CT43_CH0014.
  Deoxyadenosine <=> Adenine. Deoxyadenosine + Orthophosphate <=> Adenine + 2-Deoxy-D-ribose 1-phosphate (R02557, EC 2.4.2.1). Catalysed by purine-nucleoside phosphorylase: CT43_CH4094; purine-nucleoside phosphorylase: deoD.

Modules complete in this genome
  Adenine ribonucleotide biosynthesis, IMP => ADP,ATP (M00049)
  Guanine ribonucleotide biosynthesis, IMP => GDP,GTP (M00050)
  Pyrimidine ribonucleotide biosynthesis, UMP => UDP/UTP,CDP/CTP (M00052)
  Deoxyribonucleotide biosynthesis, ADP/GDP/CDP/UDP => dATP/dGTP/dCTP/dUTP (M00053)
